# Glycine Biosynthesis (SMP0391983)

Organism: Morganella morganii subsp. morganii KT
Category: Metabolite Pathway / Metabolic
Propagated by homology from SMP0000828

## Description
Glycine biosynthesis is dependent on L-serine. L-serine is enters the cell through transporters (serine / threonine:H+ symporter TdcC, serine/threonine: Na symporter , serine:H+ symporter SdaC) and then proceeds through reversible reaction with a tetrahydrofolic acid through a serine hydroxymethyltransferase enzyme in order to produce glycine, 5,10-methylene tetrahydrofolate and water. 5,10-methylene tetrahydrofolate is a major source of one-carbon units used in other metabolic pathways.